Cardiolipin Biosynthesis CL(a-15:0/20:0/20:0/i-21:0) (SMP0246023)

Organism: Homo sapiens
Category: Metabolite Pathway / Metabolic

Reactions among these elements:
1. Dihydroxyacetone phosphate + NADH => Glycerol 3-phosphate + NAD; catalyst: Glycerol-3-phosphate dehydrogenase [NAD(+)], cytoplasmic (GPD1)

Proteins:
Glycerol-3-phosphate dehydrogenase [NAD(+)], cytoplasmic (GPD1, P21695); 1-Acyl-sn-glycerol-3-phosphate acyltransferase epsilon (AGPAT5, Q9NUQ2); Phosphatidate cytidylyltransferase 2 (CDS2, O95674); CDP-diacylglycerol--glycerol-3-phosphate 3-phosphatidyltransferase, mitochondrial (PGS1, Q32NB8); Phosphatidylglycerophosphatase and protein-tyrosine phosphatase 1 (PTPMT1, Q8WUK0); Cardiolipin synthase (CRLS1, Q9UJA2); Glycerol-3-phosphate acyltransferase

Genes in the diagram:
GPAM

Metabolites:
Anteisopentadecanoyl-CoA; Coenzyme A; Cytidine monophosphate; Cytidine triphosphate; Dihydroxyacetone phosphate; Eicosanoyl-CoA; Glycerol 3-phosphate; Hydrogen Ion; NAD; NADH; PG(16:0/16:0); Phosphate; Pyrophosphate; Water

Description:
Cardiolipin (CL) is an important component of the inner mitochondrial membrane where it constitutes about 20% of the total lipid composition. It is essential for the optimal function of numerous enzymes that are involved in mitochondrial energy metabolism (Wikipedia). Cardiolipin biosynthesis occurs mainly in the mitochondria, but there also exists an alternative synthesis route for CDP-diacylglycerol that takes place in the endoplasmic reticulum. This second route may supplement this pathway. All membrane-localized enzymes are coloured dark green in the image. First, dihydroxyacetone phosphate (or glycerone phosphate) from glycolysis is used by the cytosolic enzyme glycerol-3-phosphate dehydrogenase [NAD(+)] to synthesize sn-glycerol 3-phosphate. Second, the mitochondrial outer membrane enzyme glycerol-3-phosphate acyltransferase esterifies an acyl-group to the sn-1 position of sn-glycerol 3-phosphate to form 1-acyl-sn-glycerol 3-phosphate (lysophosphatidic acid or LPA). Third, the enzyme 1-acyl-sn-glycerol-3-phosphate acyltransferase converts LPA into phosphatidic acid (PA or 1,2-diacyl-sn-glycerol 3-phosphate) by esterifying an acyl-group to the sn-2 position of the glycerol backbone. PA is then transferred to the inner mitochondrial membrane to continue cardiolipin synthesis. Fourth, magnesium-dependent phosphatidate cytidylyltransferase catalyzes the conversion of PA into CDP-diacylglycerol. Fifth, CDP-diacylglycerol--glycerol-3-phosphate 3-phosphatidyltransferase synthesizes phosphatidylglycerophosphate (PGP). Sixth, phosphatidylglycerophosphatase and protein-tyrosine phosphatase dephosphorylates PGP to form phosphatidylglycerol (PG). Last, cardiolipin synthase catalyzes the synthesis of cardiolipin by transferring a phosphatidyl group from a second CDP-diacylglycerol to PG. It requires a divalent metal cation cofactor.

References:
PMID 16678169, PMID 21173190, PMID 22409430, PMID 18238778, PMID 24549054, PMID 7772607, PMID 14702039, PMID 17974005